One subsystem of 1496.5989.PATRIC.KEGGprot.bhi (csbl/cdifficile_diet_interactions), a genome-scale metabolic model of an organism or community that the file does not name: 8 reactions and 14 genes.
The model file names no subsystems; reactions are grouped by the subsystem or pathway that their identifiers have in BiGG, VMH, KEGG or MetaCyc, so a group may be only a fragment of its pathway.
Identifiers like ial:IALB_0134 are KEGG genes, often of other species, which seem to stand in for this genome's matching genes.

1. ATP:5-fluorouridine 5'-phosphotransferase, EC 2.7.1.48
   5-Fluorouridine + ATP ⇌ 5-Fluorouridine monophosphate + ADP + H+  (cytosol)
   Genes: ial:IALB_0134 or cdf:CD630_05570

2. 6-Methylthiopurine 5'-Monophosphate Ribonucleotide:Diphosphate Phospho-D-Ribosyltransferase, EC 2.4.2.8
   6-Methylmercaptopurine + PRPP ⇌ 6-Methylthioinosine-5'-monophosphate + PPi + H+  (cytosol)
   Genes: cdf:CD630_32310 or cdf:CD630_26910

3. 6-Thioinosine 5'-Monophosphate:Diphosphate Phospho-D-Ribosyltransferase, EC 2.4.2.8
   Mercaptopurine + PRPP ⇌ 6-Thioinosine 5'-monophosphate + PPi + H+  (cytosol)
   Genes: cdf:CD630_32310 or cdf:CD630_26910

4. 6-thioinosine 5'-monophosphate:NAD+ oxidoreductase, EC 1.1.1.205
   6-Thioinosine 5'-monophosphate + H2O + NAD ⇌ 6-Thioxanthine 5'-monophosphate + NADH + H+  (cytosol)
   Genes: mfs:MFS40622_0148 or mka:MK1600 or cdf:CD630_23350 or nir:NSED_00660 or mru:mru_1208

5. 6-Thioxanthine 5'-Monophosphate:L-Glutamine Amido-Ligase (Amp-Forming), EC 6.3.5.2
   H2O + ATP + L-Glutamine + 6-Thioxanthine 5'-monophosphate ⇌ 6-Thioguanosine monophosphate + PPi + AMP + L-Glutamate + 3 H+  (cytosol)
   Genes: cdf:CD630_01980

6. 6-Thioguanosine Monophosphate:Diphosphate Phospho-D-Ribosyltransferase, EC 2.4.2.8
   Thioguanine + PRPP ⇌ 6-Thioguanosine monophosphate + PPi + H+  (cytosol)
   Genes: cdf:CD630_32310 or cdf:CD630_26910

7. 5,6-dihydro-5-fluorouracil amidohydrolase, EC 3.5.2.2
   5-Fluorodihydrouracil + H2O ⇌ 2-Fluoro-3-ureidopropionic acid + H+  (cytosol)
   Genes: cdf:CD630_20830 or cdf:CD630_31780

8. 5'-deoxy-5-fluorocytidine aminohydrolase, EC 3.5.4.5
   5'-Deoxy-5-fluorocytidine + H2O + H+ ⇌ Doxifluridine + NH3  (cytosol)
   Genes: cdf:CD630_24380 or cdc:CD196_0730

Subsystem: Drug metabolism - other enzymes